# Cardiolipin Biosynthesis CL(13:0/a-13:0/i-20:0/a-25:0) (PW272605)

Organism: Mus musculus
Category: Metabolic
Propagated by homology from PW198115

## Summary
Cardiolipin (CL) is an important component of the inner mitochondrial membrane where it constitutes about 20% of the total lipid composition. It is essential for the optimal function of numerous enzymes that are involved in mitochondrial energy metabolism (Wikipedia). Cardiolipin biosynthesis occurs mainly in the mitochondria, but there also exists an alternative synthesis route for CDP-diacylglycerol that takes place in the endoplasmic reticulum. This second route may supplement this pathway. All membrane-localized enzymes are coloured dark green in the image. First, dihydroxyacetone phosphate (or glycerone phosphate) from glycolysis is used by the cytosolic enzyme glycerol-3-phosphate dehydrogenase [NAD(+)] to synthesize sn-glycerol 3-phosphate. Second, the mitochondrial outer membrane enzyme glycerol-3-phosphate acyltransferase esterifies an acyl-group to the sn-1 position of sn-glycerol 3-phosphate to form 1-acyl-sn-glycerol 3-phosphate (lysophosphatidic acid or LPA). Third, the enzyme 1-acyl-sn-glycerol-3-phosphate acyltransferase converts LPA into phosphatidic acid (PA or 1,2-diacyl-sn-glycerol 3-phosphate) by esterifying an acyl-group to the sn-2 position of the glycerol backbone. PA is then transferred to the inner mitochondrial membrane to continue cardiolipin synthesis. Fourth, magnesium-dependent phosphatidate cytidylyltransferase catalyzes the conversion of PA into CDP-diacylglycerol. Fifth, CDP-diacylglycerol--glycerol-3-phosphate 3-phosphatidyltransferase synthesizes phosphatidylglycerophosphate (PGP). Sixth, phosphatidylglycerophosphatase and protein-tyrosine phosphatase dephosphorylates PGP to form phosphatidylglycerol (PG). Last, cardiolipin synthase catalyzes the synthesis of cardiolipin by transferring a phosphatidyl group from a second CDP-diacylglycerol to PG. It requires a divalent metal cation cofactor.

## Proteins
Glycerol-3-phosphate dehydrogenase [NAD(+)], cytoplasmic (Gpd1, P13707); Glycerol-3-phosphate dehydrogenase [NAD(+)], cytoplasmic (Gpd1, Q5DTS5); 1-Acyl-sn-glycerol-3-phosphate acyltransferase epsilon (Agpat5, Q9D1E8); 1-acyl-sn-glycerol-3-phosphate acyltransferase epsilon (Agpat5, Q8CGN6); Phosphatidate cytidylyltransferase 2 (Cds2, Q99L43); Phosphatidate cytidylyltransferase 2 (Cds2, Q6NSU1); CDP-diacylglycerol--glycerol-3-phosphate 3-phosphatidyltransferase, mitochondrial (Pgs1, Q8BHF7); CDP-diacylglycerol--glycerol-3-phosphate 3-phosphatidyltransferase, mitochondrial (Pgs1, Q8R4R7); Phosphatidylglycerophosphatase and protein-tyrosine phosphatase 1 (Ptpmt1, Q66GT5); Phosphatidylglycerophosphatase and protein-tyrosine phosphatase 1 (Ptpmt1, Q9D622); Glycerol-3-phosphate acyltransferase; Cardiolipin synthase

## Genes in the diagram
Gpam, Crls1

## Metabolites
Anteisotridecanoyl-CoA; CDP-DG(i-20:0/a-25:0); Coenzyme A; Cytidine monophosphate; Cytidine triphosphate; Dihydroxyacetone phosphate; Glycerol 3-phosphate; Hydrogen Ion; NAD; NADH; PG(16:0/16:0); Phosphate; Pyrophosphate; Tridecanoyl-CoA; Water

## Reactions among these elements
1. Dihydroxyacetone phosphate + NADH => Glycerol 3-phosphate + NAD; catalyst: Glycerol-3-phosphate dehydrogenase [NAD(+)], cytoplasmic (Gpd1)